One subsystem of Path2Models BMID000000141851, a genome-scale metabolic model of Opitutus terrae (strain DSM 11246 / PB90-1): 4 reactions and 11 genes.
The model assigns no subsystems; reactions are grouped by the KEGG pathway of their KEGG reaction, so a group may be only a fragment of its pathway. Arrows are two-way because the pipeline did not curate directions.

1. dTDP-6-deoxy-L-talose:NADP+ 4-oxidoreductase, EC 1.1.1.133, 1.1.1.134
   H(+) + dTDP-4-dehydro-6-deoxy-L-mannose(2-) + NADPH <-> NADP(+) + dTDP-6-deoxy-beta-L-mannose  (intracellular)
   Genes: Oter_0850 or Oter_3993 or MetaCyc_GHBR_859_MONOMER or MetaCyc_GHBR_4060_MONOMER

2. dTDP-4-dehydro-6-deoxy-D-glucose 3,5-epimerase, EC 5.1.3.13
   dTDP-4-dehydro-6-deoxy-L-mannose(2-) <-> dTDP-4-dehydro-6-deoxy-alpha-D-glucose  (intracellular)
   Genes: Oter_3992 or MetaCyc_GHBR_4059_MONOMER

3. dTDPglucose 4,6-hydro-lyase, EC 4.2.1.46
   H2O + dTDP-4-dehydro-6-deoxy-alpha-D-glucose <-> dTDP-alpha-D-glucose  (intracellular)
   Genes: Oter_0174 or Oter_3994 or MetaCyc_GHBR_4061_MONOMER

4. dTTP:alpha-D-glucose-1-phosphate thymidylyltransferase, EC 2.7.7.24, 2.7.7.33
   H(+) + diphosphate(3-) + dTDP-alpha-D-glucose <-> H(+) + dTTP(3-) + alpha-D-glucose 1-phosphate(2-)  (intracellular)
   Genes: Oter_3996 or MetaCyc_GHBR_4063_MONOMER

Subsystem: Polyketide sugar unit biosynthesis